fatty acid beta-oxidation VI (peroxisome) in an organism or community that the file does not name
Subsystem of 376_genome (pavan-kumar-s/community_modelling), a genome-scale metabolic model of an organism or community that the file does not name. It holds 5 reactions and 1 gene.

reaction | equation | compartment | EC | gene rule | PMID
acyl-CoA oxidase (octadecanoyl-CoA), peroxisomal | H+ + O2 + strcoa => H2O2 + (2E)-Octadecenoyl-CoA | cytosol | 1.3.3.6 | NODE_9_128667_129710 | -
acyl-CoA oxidase (hexadecanoyl-CoA), peroxisomal | O2 + Palmitoyl-CoA => H2O2 + (2E)-Hexadecenoyl-CoA | cytosol | 1.3.3.6 | NODE_9_128667_129710 | -
acyl-CoA oxidase | O2 + Myristoyl-CoA => H2O2 + (2E)-Tetradecenoyl-CoA | cytosol | 1.3.3.6 | NODE_9_128667_129710 | -
acyl-CoA oxidase (dodecanoyl-CoA), peroxisomal | O2 + Lauroyl-CoA => H2O2 + (2E)-Dodecenoyl-CoA | cytosol | 1.3.3.6 | NODE_9_128667_129710 | -
acyl-CoA oxidase (decanoyl-CoA), peroxisomal | O2 + Decanoyl-CoA => H2O2 + (2E)-Decenoyl-CoA | cytosol | 1.3.3.6 | NODE_9_128667_129710 | -